One subsystem of bsubtilis (hollowjellyfish0405/GEM-Analysis-gapseq-AlphaGEM-Zebrafish), a genome-scale metabolic model of an organism or community that the file does not name: 44 reactions and 10 genes.

1. Succinate:CoA ligase (ADP-forming), EC 6.2.1.5
   ATP + CoA + Succinate <=> Phosphate + ADP + Succinyl-CoA  (cytosol)
   Genes: sp_P80865_P80865 and sp_P80886_P80886
   KEGG R00405; MetaNetX MNXR104635

2. Succinyl-CoA:acetyl-CoA C-acyltransferase, EC 2.3.1.9, 2.3.1.16
   CoA + 3-Oxoadipyl-CoA => Acetyl-CoA + Succinyl-CoA  (cytosol)
   Genes: (sp_O32177_O32177 and sp_P45855_P45855) or sp_O07618_O07618
   KEGG R00829; MetaNetX MNXR94967

3. (S)-3-Hydroxybutanoyl-CoA:NAD+ oxidoreductase, EC 1.1.1.35
   NAD + (S)-3-Hydroxybutyryl-CoA <=> H+ + NADH + Acetoacetyl-CoA  (cytosol)
   Genes: sp_O32178_O32178
   KEGG R01975; MetaNetX MNXR100541

4. Itaconate:CoA ligase (ADP-forming), EC 6.2.1.5
   H+ + ATP + CoA + Itaconate <=> Phosphate + ADP + Itaconyl-CoA  (cytosol)
   Genes: sp_P80865_P80865 and sp_P80886_P80886
   KEGG R02404; MetaNetX MNXR100884

5. 3-Hydroxypropionyl-CoA hydro-lyase, EC 4.2.1.17
   3-Hydroxypropanoyl-CoA <=> H2O + Acrylyl-CoA  (cytosol)
   Genes: sp_P94549_P94549 or sp_O34893_O34893
   KEGG R03045; MetaNetX MNXR100691

6. 3-Hydroxyisopentyl-CoA hydro-lyase, EC 4.2.1.17
   3-Hydroxyisovaleryl-CoA <=> H2O + H+ + Dimethylacryloyl-CoA  (cytosol)
   Genes: sp_P94549_P94549
   KEGG R04137; MetaNetX MNXR97882

7. (S)-3-Hydroxydodecanoyl-CoA hydro-lyase, EC 4.2.1.74
   (S)-3-Hydroxydodecanoyl-CoA <=> H2O + (2E)-Dodecenoyl-CoA  (cytosol)
   Genes: sp_O07533_O07533 or sp_P94549_P94549 or sp_O34893_O34893
   KEGG R04170; MetaNetX MNXR97890

8. (2S,3S)-3-Hydroxy-2-methylbutanoyl-CoA hydro-liase, EC 4.2.1.17
   2-methyl-3-hydroxy-butyryl-CoA <=> H2O + Tiglyl-CoA  (cytosol)
   Genes: sp_P94549_P94549
   KEGG R04204; MetaNetX MNXR97894

9. Enoyl-CoA-hydratase-1, EC 4.2.1.17
   H2O + H+ + Tiglyl-CoA <=> 3-Hydroxy-2-methyl-butyryl-CoA  (cytosol)
   Genes: sp_P94549_P94549

10. (S)-3-Hydroxyisobutyryl-CoA hydro-lyase, EC 4.2.1.17
   H2O + Methacrylyl-CoA <=> (S)-3-Hydroxyisobutyryl-CoA  (cytosol)
   Genes: sp_P94549_P94549
   MetaNetX MNXR97885

11. (S)-3-Hydroxyhexadecanoyl-CoA:NAD+ oxidoreductase, EC 1.1.1.35
   NAD + (S)-3-Hydroxyhexadecanoyl-CoA <=> H+ + NADH + 3-Oxopalmitoyl-CoA  (cytosol)
   Genes: sp_O32178_O32178
   KEGG R04737; MetaNetX MNXR100548

12. (S)-3-Hydroxyhexadecanoyl-CoA hydro-lyase, EC 4.2.1.74
   (S)-3-Hydroxyhexadecanoyl-CoA <=> H2O + (2E)-Hexadecenoyl-CoA  (cytosol)
   Genes: sp_O07533_O07533 or sp_P94549_P94549 or sp_O34893_O34893
   KEGG R04738; MetaNetX MNXR97892

13. (S)-3-Hydroxydodecanoyl-CoA:NAD+ oxidoreductase, EC 1.1.1.35
   NAD + (S)-3-Hydroxydodecanoyl-CoA <=> H+ + NADH + 3-Oxododecanoyl-CoA  (cytosol)
   Genes: sp_O32178_O32178
   KEGG R04741; MetaNetX MNXR100546

14. (S)-Hydroxydecanoyl-CoA:NAD+ oxidoreductase, EC 1.1.1.35
   NAD + (S)-Hydroxydecanoyl-CoA <=> H+ + NADH + 3-Oxodecanoyl-CoA  (cytosol)
   Genes: sp_O32178_O32178
   KEGG R04743; MetaNetX MNXR100545

15. (S)-Hydroxydecanoyl-CoA hydro-lyase, EC 4.2.1.74
   (S)-Hydroxydecanoyl-CoA <=> H2O + (2E)-Decenoyl-CoA  (cytosol)
   Genes: sp_O07533_O07533 or sp_P94549_P94549 or sp_O34893_O34893
   KEGG R04744; MetaNetX MNXR97889

16. (S)-Hydroxyoctanoyl-CoA:NAD+ oxidoreductase, EC 1.1.1.35
   NAD + (S)-Hydroxyoctanoyl-CoA <=> H+ + NADH + 3-Oxooctanoyl-CoA  (cytosol)
   Genes: sp_O32178_O32178
   KEGG R04745; MetaNetX MNXR100544

17. (S)-Hydroxyoctanoyl-CoA hydro-lyase, EC 4.2.1.74
   (S)-Hydroxyoctanoyl-CoA <=> H2O + (2E)-Octenoyl-CoA  (cytosol)
   Genes: sp_O07533_O07533 or sp_P94549_P94549 or sp_O34893_O34893
   KEGG R04746; MetaNetX MNXR97888

18. (S)-Hydroxyhexanoyl-CoA:NAD+ oxidoreductase, EC 1.1.1.35
   NAD + (S)-Hydroxyhexanoyl-CoA <=> H+ + NADH + 3-Oxohexanoyl-CoA  (cytosol)
   Genes: sp_O32178_O32178
   KEGG R04748; MetaNetX MNXR100543

19. (S)-Hydroxyhexanoyl-CoA hydro-lyase, EC 4.2.1.74
   (S)-Hydroxyhexanoyl-CoA <=> H2O + (2E)-Hexenoyl-CoA  (cytosol)
   Genes: sp_O07533_O07533 or sp_P94549_P94549 or sp_O34893_O34893
   KEGG R04749; MetaNetX MNXR97886

20. 3alpha,7alpha,24-trihydroxy-5beta-cholestanoyl-CoA:NAD+ oxidoreductase, EC 1.1.1.35
   NAD + 3alpha,7alpha,24-Trihydroxy-5beta-cholestanoyl-CoA <=> H+ + NADH + 3alpha,7alpha-Dihydroxy-5beta-24-oxocholestanoyl-CoA  (cytosol)
   Genes: sp_O32178_O32178
   KEGG R04810; MetaNetX MNXR109134

21. 3alpha,7alpha,12alpha,24-tetrahydroxy-5beta-cholestanoyl-CoA:NAD+ oxidoreductase, EC 1.1.1.35
   NAD + 3alpha,7alpha,12alpha,24-Tetrahydroxy-5beta-cholestanoyl-CoA <=> H+ + NADH + 3alpha,7alpha,12alpha-Trihydroxy-5beta-24-oxocholestanoyl-CoA  (cytosol)
   Genes: sp_O32178_O32178
   KEGG R04812; MetaNetX MNXR109136

22. 3alpha,7alpha,12alpha,24-tetrahydroxy-5beta-cholestanoyl-CoA:NAD+ oxidoreductase, EC 1.1.1.35
   NAD + (24R,25R)-3alpha,7alpha,12alpha,24-Tetrahydroxy-5beta-cholestan-26- oyl-CoA <=> H+ + NADH + 3alpha,7alpha,12alpha-Trihydroxy-5beta-24-oxocholestanoyl-CoA  (cytosol)
   Genes: sp_O32178_O32178

23. (3S)-3-Hydroxyacyl-CoA:NAD+ oxidoreductase, EC 1.1.1.35
   NAD + (Hydroxymethylphenyl)succinyl-CoA <=> H+ + NADH + Benzoylsuccinyl-CoA  (cytosol)
   Genes: sp_O32178_O32178
   KEGG R05575; MetaNetX MNXR109693

24. cis-2-Methyl-5-isopropylhexa-2,5-dienoyl-CoA hydro-lyase, EC 4.2.1.17
   H2O + cis-2-Methyl-5-isopropylhexa-2,5-dienoyl-CoA <=> 3-Hydroxy-2,6-dimethyl-5-methylene-heptanoyl-CoA  (cytosol)
   Genes: sp_P94549_P94549
   KEGG R06411; MetaNetX MNXR110228

25. trans-2-Methyl-5-isopropylhexa-2,5-dienoyl-CoA hydro-lyase, EC 4.2.1.17
   H2O + trans-2-Methyl-5-isopropylhexa-2,5-dienoyl-CoA <=> 3-Hydroxy-2,6-dimethyl-5-methylene-heptanoyl-CoA  (cytosol)
   Genes: sp_P94549_P94549
   KEGG R06412; MetaNetX MNXR110229

26. (S)-3-hydroxyacyl-CoA:NAD+ oxidoreductase, EC 1.1.1.35
   H+ + NADH + 3-Oxoadipyl-CoA => NAD + (3S)-3-Hydroxyadipyl-CoA  (cytosol)
   Genes: sp_O32178_O32178 or sp_P45856_P45856
   KEGG R06941; MetaNetX MNXR100555

27. (3S)-3-hydroxyacyl-CoA hydro-lyase, EC 4.2.1.17
   H2O + 5-Carboxy-2-pentenoyl-CoA <=> H+ + (3S)-3-Hydroxyadipyl-CoA  (cytosol)
   Genes: sp_P94549_P94549
   MetaNetX MNXR110666

28. (3S)-3-Hydroxyacyl-CoA:NAD+ oxidoreductase, EC 1.1.1.35
   NAD + (S)-3-Hydroxyacyl-CoA <=> H+ + NADH + 3-Oxoacyl-CoA  (cytosol)
   Genes: sp_O32178_O32178
   KEGG R01778; MetaNetX MNXR100551

29. (3S)-3-Hydroxyacyl-CoA hydro-lyase, EC 4.2.1.74
   (S)-3-Hydroxyacyl-CoA <=> H2O + trans-2-Enoyl-CoA  (cytosol)
   Genes: sp_O07533_O07533 or sp_P94549_P94549 or sp_O34893_O34893
   KEGG R02685; MetaNetX MNXR107667

30. (3R)-3-Hydroxyacyl-CoA hydro-lyase, EC 4.2.1.17
   (R)-3-Hydroxyacyl-CoA <=> H2O + cis-2,3-Dehydroacyl-CoA  (cytosol)
   Genes: sp_P94549_P94549
   KEGG R03224; MetaNetX MNXR108030

31. (S)-3-Hydroxytetradecanoyl-CoA:NAD+ oxidoreductase, EC 1.1.1.35
   H+ + NADH + 3-Oxotetradecanoyl-CoA => NAD + (S)-3-Hydroxytetradecanoyl-CoA  (cytosol)
   Genes: sp_O32178_O32178
   KEGG R04739; MetaNetX MNXR100547

32. (S)-3-Hydroxytetradecanoyl-CoA hydro-lyase, EC 4.2.1.74
   (S)-3-Hydroxytetradecanoyl-CoA <=> H2O + (2E)-Tetradecenoyl-CoA  (cytosol)
   Genes: sp_O07533_O07533 or sp_P94549_P94549 or sp_O34893_O34893
   KEGG R04740; MetaNetX MNXR97891

33. rxn07679, EC 4.2.1.74
   3-Hydroxy-OPC8-CoA <=> H2O + trans-2-Enoyl-OPC8-CoA  (cytosol)
   Genes: sp_O07533_O07533 or sp_P94549_P94549 or sp_O34893_O34893
   KEGG R07889; MetaNetX MNXR111472

34. rxn07680, EC 1.1.1.35
   NAD + 3-Hydroxy-OPC8-CoA <=> H+ + NADH + 3-Oxo-OPC8-CoA  (cytosol)
   Genes: sp_O32178_O32178
   KEGG R07890; MetaNetX MNXR111473

35. rxn07683, EC 4.2.1.74
   3-Hydroxy-OPC6-CoA <=> H2O + trans-2-Enoyl-OPC6-CoA  (cytosol)
   Genes: sp_O07533_O07533 or sp_P94549_P94549 or sp_O34893_O34893
   KEGG R07893; MetaNetX MNXR111476

36. rxn07684, EC 1.1.1.35
   NAD + 3-Hydroxy-OPC6-CoA <=> H+ + NADH + 3-Oxo-OPC6-CoA  (cytosol)
   Genes: sp_O32178_O32178
   KEGG R07894; MetaNetX MNXR111477

37. rxn07687, EC 4.2.1.74
   3-Hydroxy-OPC4-CoA <=> H2O + trans-2-Enoyl-OPC4-CoA  (cytosol)
   Genes: sp_O07533_O07533 or sp_P94549_P94549 or sp_O34893_O34893
   KEGG R07897; MetaNetX MNXR111480

38. rxn07688, EC 1.1.1.35
   NAD + 3-Hydroxy-OPC4-CoA <=> H+ + NADH + 3-Oxo-OPC4-CoA  (cytosol)
   Genes: sp_O32178_O32178
   KEGG R07898; MetaNetX MNXR111481

39. 3-hydroxy-5-methylhex-4-enoyl-CoA hydro-lyase, EC 4.2.1.17
   H2O + (2E)-5-Methylhexa-2,4-dienoyl-CoA <=> 3-Hydroxy-5-methylhex-4-enoyl-CoA  (cytosol)
   Genes: sp_P94549_P94549
   KEGG R08093; MetaNetX MNXR111672

40. 3-hydroxy-5-methylhex-4-enoyl-CoA:NAD+ oxidoreductase, EC 1.1.1.35
   NAD + 3-Hydroxy-5-methylhex-4-enoyl-CoA <=> H+ + NADH + 5-Methyl-3-oxo-4-hexenoyl-CoA  (cytosol)
   Genes: sp_O32178_O32178
   KEGG R08094; MetaNetX MNXR111673

41. 3-hydroxyacyl-CoA dehydratase (3-hydroxyoctadecanoyl-CoA), EC 4.2.1.17
   (S)-3-Hydroxyoctadecanoyl-CoA <=> H2O + (2E)-Octadecenoyl-CoA  (cytosol)
   Genes: sp_P94549_P94549

42. 3-hydroxyacyl-CoA dehydrogenase (3-oxooctadecanoyl-CoA), EC 1.1.1.35
   NAD + (S)-3-Hydroxyoctadecanoyl-CoA => H+ + NADH + 3-Oxostearoyl-CoA  (cytosol)
   Genes: sp_O32178_O32178

43. Enoyl-CoA hydratase, EC 4.2.1.17
   H2O + H+ + Methacrylyl-CoA <=> 3-Hydroxyisobutyryl-CoA  (cytosol)
   Genes: sp_P94549_P94549

44. 3-Hydroxy-2-methylpropanoate:NAD+ oxidoreductase, EC 1.1.1.35
   NAD + (2R)-3-hydroxy-2-methylpropanoate <=> H+ + NADH + (2S)-2-methyl-3-oxopropanoate  (cytosol)
   Genes: sp_O32178_O32178

Subsystem: adipate biosynthesis